Lactobacillus plantarum strain DSM 2601 (Tjmoutinho/Lactobacillus): Taurine and hypotaurine metabolism
Organism: Lactiplantibacillus plantarum
3 reactions and 5 genes.
The model file names no subsystems; reactions are grouped by the subsystem or pathway that their identifiers have in BiGG, VMH, KEGG or MetaCyc, so a group may be only a fragment of its pathway.

- ATP + Acetate <-> ADP + Acetylphosphate in the cytosol. ATP:acetate phosphotransferase (EC 2.7.2.1, 2.7.2.15), encoded by 1590_._345_._peg_._1072 or 1590_._345_._peg_._2369 or 1590_._345_._peg_._2448.
- Phosphate + Acetyl-CoA <-> CoA + Acetylphosphate in the cytosol. acetyl-CoA:phosphate acetyltransferase (EC 2.3.1.8), encoded by 1590_._345_._peg_._1564.
- L-Arginine + Taurine <-> Ornithine + Taurocyamine in the cytosol. L-arginine:taurine amidinotransferase (EC 2.1.4.1), encoded by 1590_._345_._peg_._843.